Path2Models BMID000000140570: Valine, leucine and isoleucine biosynthesis
Organism: Sphingobium japonicum (strain NBRC 101211 / UT26S)
24 reactions and 21 genes.
The model assigns no subsystems; reactions are grouped by the KEGG pathway of their KEGG reaction, so a group may be only a fragment of its pathway. Arrows are two-way because the pipeline did not curate directions.

1. R03898 (MNXR15483_i), EC 4.2.1.35
   H2O + citraconate(2-) <-> D-erythro-3-methylmalate(2-)  (intracellular)
   Genes: SJA_C1_28270 or SJA_C1_28290
   KEGG R03898

2. (2R,3S)-3-methylmalate:NAD+ oxidoreductase (MNXR14719_i), EC 1.1.1.85, 1.1.1.n5
   NADH(2-) + CO(2) + 2-oxobutanoate <-> D-erythro-3-methylmalate(2-) + NAD(+)  (intracellular)
   Genes: SJA_C1_22380
   KEGG R00994

3. 3-Isopropylmalate:NAD+ oxidoreductase (MNXR3132_i), EC 1.1.1.85
   H(+) + NADH(2-) + (2S)-2-isopropyl-3-oxosuccinate(2-) <-> NAD(+) + (2R,3S)-3-isopropylmalate(2-)  (intracellular)
   Genes: SJA_C1_22380 or MetaCyc_GHEL_2280_MONOMER
   KEGG R04426

4. 3-Isopropylmalate hydro-lyase (MNXR3133_i), EC 4.2.1.33
   (2R,3S)-3-isopropylmalate(2-) <-> 2-isopropylmaleate(2-) + H2O  (intracellular)
   Genes: SJA_C1_28270 or SJA_C1_28290 or MetaCyc_GHEL_2878_MONOMER or MetaCyc_GHEL_2880_MONOMER
   KEGG R04001

5. 2-Isopropylmalate hydro-lyase (MNXR3134_i), EC 4.2.1.33
   (2S)-2-isopropylmalate(2-) <-> 2-isopropylmaleate(2-) + H2O  (intracellular)
   Genes: SJA_C1_28270 or SJA_C1_28290 or MetaCyc_GHEL_2878_MONOMER or MetaCyc_GHEL_2880_MONOMER
   KEGG R03968

6. L-leucine:NAD+ oxidoreductase (deaminating) (MNXR5732_i), EC 1.4.1.9
   H(+) + NADH(2-) + NH4(+) + 4-methyl-2-oxopentanoate <-> L-leucine zwitterion + H2O + NAD(+)  (intracellular)
   Genes: SJA_C1_33870
   KEGG R01088

7. L-Leucine:2-oxoglutarate aminotransferase (MNXR31792_i), EC 2.6.1.42, 2.6.1.6, 2.6.1.67
   4-methyl-2-oxopentanoate + L-glutamate <-> L-leucine zwitterion + 2-oxoglutarate  (intracellular)
   Genes: SJA_C1_33870 or MetaCyc_GHEL_3443_MONOMER
   KEGG R01090

8. L-Valine:2-oxoglutarate aminotransferase (MNXR32586_i), EC 2.6.1.42, 2.6.1.6
   3-methyl-2-oxobutanoate + L-glutamate <-> L-valine zwitterion + 2-oxoglutarate  (intracellular)
   Genes: SJA_C1_33870 or MetaCyc_GHEL_3443_MONOMER
   KEGG R01214

9. L-Isoleucine:2-oxoglutarate aminotransferase (MNXR31743_i), EC 2.6.1.42, 2.6.1.67
   2-oxoglutarate + L-isoleucine zwitterion <-> (S)-3-methyl-2-oxovalerate + L-glutamate  (intracellular)
   Genes: SJA_C1_33870 or MetaCyc_GHEL_3443_MONOMER
   KEGG R02199

10. (R)-2,3-Dihydroxy-3-methylpentanoate hydro-lyase (MNXR1536_i), EC 4.2.1.9
   H2O + (S)-3-methyl-2-oxovalerate <-> (2R,3R)-2,3-dihydroxy-3-methylpentanoate  (intracellular)
   Genes: SJA_C1_05980 or SJA_C2_02660 or MetaCyc_GHEL_3862_MONOMER or MetaCyc_GHEL_610_MONOMER
   KEGG R05070

11. (R)-2,3-Dihydroxy-3-methylpentanoate:NADP+ oxidoreductase (isomerizing) (MNXR15892_i), EC 1.1.1.86
   H(+) + (R)-3-hydroxy-3-methyl-2-oxopentanoate + NADPH <-> (2R,3R)-2,3-dihydroxy-3-methylpentanoate + NADP(+)  (intracellular)
   Genes: SJA_C1_14610
   KEGG R05068

12. (R)-2,3-Dihydroxy-3-methylbutanoate:NADP+ oxidoreductase (isomerizing) (MNXR15675_i), EC 1.1.1.86
   H(+) + 3-hydroxy-3-methyl-2-oxobutanoate + NADPH <-> NADP(+) + 2,3-dihydroxy-3-methylbutanoate  (intracellular)
   Genes: SJA_C1_14610
   KEGG R04440

13. 2,3-Dihydroxy-3-methylbutanoate hydro-lyase (MNXR1535_i), EC 4.2.1.9
   2,3-dihydroxy-3-methylbutanoate <-> H2O + 3-methyl-2-oxobutanoate  (intracellular)
   Genes: SJA_C1_05980 or SJA_C2_02660 or MetaCyc_GHEL_3862_MONOMER or MetaCyc_GHEL_610_MONOMER
   KEGG R01209, R04441

14. acetyl-CoA:3-methyl-2-oxobutanoate C-acetyltransferase (thioester-hydrolysing, carboxymethyl-forming) (MNXR3135_i), EC 2.3.3.13, 4.1.3.12
   H2O + acetyl-CoA(4-) + 3-methyl-2-oxobutanoate <-> H(+) + CoA + (2S)-2-isopropylmalate(2-)  (intracellular)
   Genes: SJA_C1_14590 or MetaCyc_GHEL_1481_MONOMER
   KEGG R01213

15. L-Valine:pyruvate aminotransferase (MNXR5342_i), EC 2.6.1.66
   3-methyl-2-oxobutanoate + L-alanine zwitterion <-> L-valine zwitterion + pyruvate  (intracellular)
   Genes: SJA_C1_33870
   KEGG R01215

16. pyruvate:2-oxobutanoate acetaldehydetransferase (decarboxylating) (MNXR385_i), EC 2.2.1.6, 4.1.3.18
   H(+) + 2-oxobutanoate + pyruvate <-> (S)-2-hydroxy-2-ethyl-3-oxobutanoate + CO(2)  (intracellular)
   Genes: SJA_C1_14620 or SJA_C1_14640 or MetaCyc_GHEL_1484_MONOMER or MetaCyc_GHEL_1486_MONOMER
   KEGG R08648

17. (S)-2-Aceto-2-hydroxybutanoate:NADP+ oxidoreductase (isomerizing) (MNXR15893_i), EC 1.1.1.86, 5.4.99.3
   (S)-2-hydroxy-2-ethyl-3-oxobutanoate <-> (R)-3-hydroxy-3-methyl-2-oxopentanoate  (intracellular)
   Genes: SJA_C1_14610
   KEGG R05069

18. pyruvate:pyruvate acetaldehydetransferase (decarboxylating) (MNXR392_i), EC 2.2.1.6, 4.1.3.18
   H(+) + 2 pyruvate <-> CO(2) + 2-acetyllactate  (intracellular)
   Genes: SJA_C1_14620 or SJA_C1_14640 or MetaCyc_GHEL_1484_MONOMER or MetaCyc_GHEL_1486_MONOMER
   KEGG R00006, R00226

19. 2-Acetolactate methylmutase (MNXR6714_i), EC 1.1.1.86, 5.4.99.3
   3-hydroxy-3-methyl-2-oxobutanoate <-> 2-acetyllactate  (intracellular)
   Genes: SJA_C1_14610
   KEGG R03052, R05071

20. R01652 (MNXR3962_i), EC 1.1.1.85
   H(+) + (2S)-2-isopropyl-3-oxosuccinate(2-) <-> CO(2) + 4-methyl-2-oxopentanoate  (intracellular)
   Genes: SJA_C1_22380
   KEGG R01652

21. L-Valine:NAD+ oxidoreductase(deaminating) (MNXR14818_i), EC 1.4.1.23, 1.4.1.9
   H(+) + NADH(2-) + NH4(+) + 3-methyl-2-oxobutanoate <-> L-valine zwitterion + H2O + NAD(+)  (intracellular)
   Genes: SJA_C1_33870
   KEGG R01434

22. L-Isoleucine:NAD+ oxidoreductase(deaminating) (MNXR14982_i), EC 1.4.1.9
   H2O + L-isoleucine zwitterion + NAD(+) <-> H(+) + NADH(2-) + NH4(+) + (S)-3-methyl-2-oxovalerate  (intracellular)
   Genes: SJA_C1_33870
   KEGG R02196

23. L-threonine ammonia-lyase (2-oxobutanoate-forming) (MNXR5058_i), EC 4.3.1.19
   NH4(+) + 2-oxobutanoate <-> L-threonine zwitterion  (intracellular)
   Genes: SJA_C1_15200 or MetaCyc_GHEL_1543_MONOMER
   KEGG R00996

24. (R)-2-Methylmalate hydro-lyase (MNXR7636_i), EC 4.2.1.35
   H2O + citraconate(2-) <-> D-citramalate(2-)  (intracellular)
   Genes: SJA_C1_28270 or SJA_C1_28290
   KEGG R03896

Genes: SJA_C1_15200, MetaCyc_GHEL_1543_MONOMER, SJA_C1_33870, MetaCyc_GHEL_3443_MONOMER, SJA_C1_28270, SJA_C1_28290, SJA_C1_22380, SJA_C1_14610, MetaCyc_GHEL_2878_MONOMER, MetaCyc_GHEL_2880_MONOMER, MetaCyc_GHEL_2280_MONOMER, SJA_C1_14590, MetaCyc_GHEL_1481_MONOMER, SJA_C1_05980, SJA_C2_02660, MetaCyc_GHEL_3862_MONOMER, MetaCyc_GHEL_610_MONOMER, SJA_C1_14620, SJA_C1_14640, MetaCyc_GHEL_1484_MONOMER, MetaCyc_GHEL_1486_MONOMER